Thalassiosira pseudonana CCMP 1335, acclimated to 200 umol photons m-2 s-1 (jzavorskas/GCB_Diatom): Triacylglycerol biosynthesis (part 11 of 17)
Organism: Thalassiosira pseudonana
1503 reactions and 7 genes.

- 1,2-Diacyl-sn-glycerol(14:0/20:5(5Z,8Z,11Z,14Z,17Z)) + Phosphatidylcholine(22:6(4Z,7Z,10Z,13Z,16Z,19Z)/20:5(5Z,8Z,11Z,14Z,17Z)) -> 1-22:6(4Z,7Z,10Z,13Z,16Z,19Z)-2-lysophosphatidylcholine + Triacylglycerol (14:0/20:5(5Z,8Z,11Z,14Z,17Z)/20:5(5Z,8Z,11Z,14Z,17Z)) in the cytosol. Phospholipid: diacylglycerol acyltransferase (14:0/20:5(5Z,8Z,11Z,14Z,17Z)/20:5(5Z,8Z,11Z,14Z,17Z)) (EC 2.3.1.158), encoded by G_Thaps3a_24413 [Thaps3a_24413]. KEGG: R05333
MNXR: MNXR85334
- 1,2-Diacyl-sn-glycerol(14:0/20:5(5Z,8Z,11Z,14Z,17Z)) + Phosphatidylcholine(18:2(9Z,12Z)/20:5(5Z,8Z,11Z,14Z,17Z)) -> 1-18:2(9Z,12Z)-2-lysophosphatidylcholine + Triacylglycerol (14:0/20:5(5Z,8Z,11Z,14Z,17Z)/20:5(5Z,8Z,11Z,14Z,17Z)) in the cytosol. Phospholipid: diacylglycerol acyltransferase (14:0/20:5(5Z,8Z,11Z,14Z,17Z)/20:5(5Z,8Z,11Z,14Z,17Z)) (EC 2.3.1.158), encoded by G_Thaps3a_24413 [Thaps3a_24413]. KEGG: R05333
MNXR: MNXR85334
- 1,2-Diacyl-sn-glycerol(14:0/20:5(5Z,8Z,11Z,14Z,17Z)) + Phosphatidylethanolamine(14:0/20:5(5Z,8Z,11Z,14Z,17Z)) -> 1-14:0-2-lysophosphatidylethanolamine + Triacylglycerol (14:0/20:5(5Z,8Z,11Z,14Z,17Z)/20:5(5Z,8Z,11Z,14Z,17Z)) in the cytosol. Phospholipid: diacylglycerol acyltransferase (14:0/20:5(5Z,8Z,11Z,14Z,17Z)/20:5(5Z,8Z,11Z,14Z,17Z)) (EC 2.3.1.158), encoded by G_Thaps3a_24413 [Thaps3a_24413]. KEGG: R05333
MNXR: MNXR85334
- 1,2-Diacyl-sn-glycerol(14:0/20:5(5Z,8Z,11Z,14Z,17Z)) + Phosphatidylethanolamine(16:0/20:5(5Z,8Z,11Z,14Z,17Z)) -> 1-16:0-2-lysophosphatidylethanolamine + Triacylglycerol (14:0/20:5(5Z,8Z,11Z,14Z,17Z)/20:5(5Z,8Z,11Z,14Z,17Z)) in the cytosol. Phospholipid: diacylglycerol acyltransferase (14:0/20:5(5Z,8Z,11Z,14Z,17Z)/20:5(5Z,8Z,11Z,14Z,17Z)) (EC 2.3.1.158), encoded by G_Thaps3a_24413 [Thaps3a_24413]. KEGG: R05333
MNXR: MNXR85334
- 1,2-Diacyl-sn-glycerol(14:0/20:5(5Z,8Z,11Z,14Z,17Z)) + Phosphatidylethanolamine(16:1(9Z)/20:5(5Z,8Z,11Z,14Z,17Z)) -> 1-16:1(9Z)-2-lysophosphatidylethanolamine + Triacylglycerol (14:0/20:5(5Z,8Z,11Z,14Z,17Z)/20:5(5Z,8Z,11Z,14Z,17Z)) in the cytosol. Phospholipid: diacylglycerol acyltransferase (14:0/20:5(5Z,8Z,11Z,14Z,17Z)/20:5(5Z,8Z,11Z,14Z,17Z)) (EC 2.3.1.158), encoded by G_Thaps3a_24413 [Thaps3a_24413]. KEGG: R05333
MNXR: MNXR85334
- 1,2-Diacyl-sn-glycerol(14:0/20:5(5Z,8Z,11Z,14Z,17Z)) + Phosphatidylethanolamine(18:0/20:5(5Z,8Z,11Z,14Z,17Z)) -> 1-18:0-2-lysophosphatidylethanolamine + Triacylglycerol (14:0/20:5(5Z,8Z,11Z,14Z,17Z)/20:5(5Z,8Z,11Z,14Z,17Z)) in the cytosol. Phospholipid: diacylglycerol acyltransferase (14:0/20:5(5Z,8Z,11Z,14Z,17Z)/20:5(5Z,8Z,11Z,14Z,17Z)) (EC 2.3.1.158), encoded by G_Thaps3a_24413 [Thaps3a_24413]. KEGG: R05333
MNXR: MNXR85334
- 1,2-Diacyl-sn-glycerol(14:0/20:5(5Z,8Z,11Z,14Z,17Z)) + Phosphatidylethanolamine(18:1(9Z)/20:5(5Z,8Z,11Z,14Z,17Z)) -> 1-18:1(9Z)-2-lysophosphatidylethanolamine + Triacylglycerol (14:0/20:5(5Z,8Z,11Z,14Z,17Z)/20:5(5Z,8Z,11Z,14Z,17Z)) in the cytosol. Phospholipid: diacylglycerol acyltransferase (14:0/20:5(5Z,8Z,11Z,14Z,17Z)/20:5(5Z,8Z,11Z,14Z,17Z)) (EC 2.3.1.158), encoded by G_Thaps3a_24413 [Thaps3a_24413]. KEGG: R05333
MNXR: MNXR85334
- 1,2-Diacyl-sn-glycerol(14:0/20:5(5Z,8Z,11Z,14Z,17Z)) + Phosphatidylethanolamine(20:5(5Z,8Z,11Z,14Z,17Z)/20:5(5Z,8Z,11Z,14Z,17Z)) -> 1-20:5(5Z,8Z,11Z,14Z,17Z)-2-lysophosphatidylethanolamine + Triacylglycerol (14:0/20:5(5Z,8Z,11Z,14Z,17Z)/20:5(5Z,8Z,11Z,14Z,17Z)) in the cytosol. Phospholipid: diacylglycerol acyltransferase (14:0/20:5(5Z,8Z,11Z,14Z,17Z)/20:5(5Z,8Z,11Z,14Z,17Z)) (EC 2.3.1.158), encoded by G_Thaps3a_24413 [Thaps3a_24413]. KEGG: R05333
MNXR: MNXR85334
- 1,2-Diacyl-sn-glycerol(14:0/20:5(5Z,8Z,11Z,14Z,17Z)) + Phosphatidylethanolamine(22:6(4Z,7Z,10Z,13Z,16Z,19Z)/20:5(5Z,8Z,11Z,14Z,17Z)) -> 1-22:6(4Z,7Z,10Z,13Z,16Z,19Z)-2-lysophosphatidylethanolamine + Triacylglycerol (14:0/20:5(5Z,8Z,11Z,14Z,17Z)/20:5(5Z,8Z,11Z,14Z,17Z)) in the cytosol. Phospholipid: diacylglycerol acyltransferase (14:0/20:5(5Z,8Z,11Z,14Z,17Z)/20:5(5Z,8Z,11Z,14Z,17Z)) (EC 2.3.1.158), encoded by G_Thaps3a_24413 [Thaps3a_24413]. KEGG: R05333
MNXR: MNXR85334
- 1,2-Diacyl-sn-glycerol(14:0/20:5(5Z,8Z,11Z,14Z,17Z)) + Phosphatidylethanolamine(18:2(9Z,12Z)/20:5(5Z,8Z,11Z,14Z,17Z)) -> 1-18:2(9Z,12Z)-2-lysophosphatidylethanolamine + Triacylglycerol (14:0/20:5(5Z,8Z,11Z,14Z,17Z)/20:5(5Z,8Z,11Z,14Z,17Z)) in the cytosol. Phospholipid: diacylglycerol acyltransferase (14:0/20:5(5Z,8Z,11Z,14Z,17Z)/20:5(5Z,8Z,11Z,14Z,17Z)) (EC 2.3.1.158), encoded by G_Thaps3a_24413 [Thaps3a_24413]. KEGG: R05333
MNXR: MNXR85334
- 1,2-Diacyl-sn-glycerol(18:1(9Z)/20:5(5Z,8Z,11Z,14Z,17Z)) + Phosphatidylcholine(14:0/20:5(5Z,8Z,11Z,14Z,17Z)) -> 1-14:0-2-lysophosphatidylcholine + Triacylglycerol (18:1(9Z)/20:5(5Z,8Z,11Z,14Z,17Z)/20:5(5Z,8Z,11Z,14Z,17Z)) in the cytosol. Phospholipid: diacylglycerol acyltransferase (18:1(9Z)/20:5(5Z,8Z,11Z,14Z,17Z)/20:5(5Z,8Z,11Z,14Z,17Z)) (EC 2.3.1.158), encoded by G_Thaps3a_24413 [Thaps3a_24413]. KEGG: R05333
MNXR: MNXR85334
- 1,2-Diacyl-sn-glycerol(18:1(9Z)/20:5(5Z,8Z,11Z,14Z,17Z)) + Phosphatidylcholine(16:0/20:5(5Z,8Z,11Z,14Z,17Z)) -> 1-16:0-2-lysophosphatidylcholine + Triacylglycerol (18:1(9Z)/20:5(5Z,8Z,11Z,14Z,17Z)/20:5(5Z,8Z,11Z,14Z,17Z)) in the cytosol. Phospholipid: diacylglycerol acyltransferase (18:1(9Z)/20:5(5Z,8Z,11Z,14Z,17Z)/20:5(5Z,8Z,11Z,14Z,17Z)) (EC 2.3.1.158), encoded by G_Thaps3a_24413 [Thaps3a_24413]. KEGG: R05333
MNXR: MNXR85334
- 1,2-Diacyl-sn-glycerol(18:1(9Z)/20:5(5Z,8Z,11Z,14Z,17Z)) + Phosphatidylcholine(16:1(9Z)/20:5(5Z,8Z,11Z,14Z,17Z)) -> 1-16:1(9Z)-2-lysophosphatidylcholine + Triacylglycerol (18:1(9Z)/20:5(5Z,8Z,11Z,14Z,17Z)/20:5(5Z,8Z,11Z,14Z,17Z)) in the cytosol. Phospholipid: diacylglycerol acyltransferase (18:1(9Z)/20:5(5Z,8Z,11Z,14Z,17Z)/20:5(5Z,8Z,11Z,14Z,17Z)) (EC 2.3.1.158), encoded by G_Thaps3a_24413 [Thaps3a_24413]. KEGG: R05333
MNXR: MNXR85334
- 1,2-Diacyl-sn-glycerol(18:1(9Z)/20:5(5Z,8Z,11Z,14Z,17Z)) + Phosphatidylcholine(18:0/20:5(5Z,8Z,11Z,14Z,17Z)) -> 1-18:0-2-lysophosphatidylcholine + Triacylglycerol (18:1(9Z)/20:5(5Z,8Z,11Z,14Z,17Z)/20:5(5Z,8Z,11Z,14Z,17Z)) in the cytosol. Phospholipid: diacylglycerol acyltransferase (18:1(9Z)/20:5(5Z,8Z,11Z,14Z,17Z)/20:5(5Z,8Z,11Z,14Z,17Z)) (EC 2.3.1.158), encoded by G_Thaps3a_24413 [Thaps3a_24413]. KEGG: R05333
MNXR: MNXR85334
- 1,2-Diacyl-sn-glycerol(18:1(9Z)/20:5(5Z,8Z,11Z,14Z,17Z)) + Phosphatidylcholine(18:1(9Z)/20:5(5Z,8Z,11Z,14Z,17Z)) -> 1-18:1(9Z)-2-lysophosphatidylcholine + Triacylglycerol (18:1(9Z)/20:5(5Z,8Z,11Z,14Z,17Z)/20:5(5Z,8Z,11Z,14Z,17Z)) in the cytosol. Phospholipid: diacylglycerol acyltransferase (18:1(9Z)/20:5(5Z,8Z,11Z,14Z,17Z)/20:5(5Z,8Z,11Z,14Z,17Z)) (EC 2.3.1.158), encoded by G_Thaps3a_24413 [Thaps3a_24413]. KEGG: R05333
MNXR: MNXR85334
- 1,2-Diacyl-sn-glycerol(18:1(9Z)/20:5(5Z,8Z,11Z,14Z,17Z)) + Phosphatidylcholine(20:5(5Z,8Z,11Z,14Z,17Z)/20:5(5Z,8Z,11Z,14Z,17Z)) -> 1-20:5(5Z,8Z,11Z,14Z,17Z)-2-lysophosphatidylcholine + Triacylglycerol (18:1(9Z)/20:5(5Z,8Z,11Z,14Z,17Z)/20:5(5Z,8Z,11Z,14Z,17Z)) in the cytosol. Phospholipid: diacylglycerol acyltransferase (18:1(9Z)/20:5(5Z,8Z,11Z,14Z,17Z)/20:5(5Z,8Z,11Z,14Z,17Z)) (EC 2.3.1.158), encoded by G_Thaps3a_24413 [Thaps3a_24413]. KEGG: R05333
MNXR: MNXR85334
- 1,2-Diacyl-sn-glycerol(18:1(9Z)/20:5(5Z,8Z,11Z,14Z,17Z)) + Phosphatidylcholine(22:6(4Z,7Z,10Z,13Z,16Z,19Z)/20:5(5Z,8Z,11Z,14Z,17Z)) -> 1-22:6(4Z,7Z,10Z,13Z,16Z,19Z)-2-lysophosphatidylcholine + Triacylglycerol (18:1(9Z)/20:5(5Z,8Z,11Z,14Z,17Z)/20:5(5Z,8Z,11Z,14Z,17Z)) in the cytosol. Phospholipid: diacylglycerol acyltransferase (18:1(9Z)/20:5(5Z,8Z,11Z,14Z,17Z)/20:5(5Z,8Z,11Z,14Z,17Z)) (EC 2.3.1.158), encoded by G_Thaps3a_24413 [Thaps3a_24413]. KEGG: R05333
MNXR: MNXR85334
- 1,2-Diacyl-sn-glycerol(18:1(9Z)/20:5(5Z,8Z,11Z,14Z,17Z)) + Phosphatidylcholine(18:2(9Z,12Z)/20:5(5Z,8Z,11Z,14Z,17Z)) -> 1-18:2(9Z,12Z)-2-lysophosphatidylcholine + Triacylglycerol (18:1(9Z)/20:5(5Z,8Z,11Z,14Z,17Z)/20:5(5Z,8Z,11Z,14Z,17Z)) in the cytosol. Phospholipid: diacylglycerol acyltransferase (18:1(9Z)/20:5(5Z,8Z,11Z,14Z,17Z)/20:5(5Z,8Z,11Z,14Z,17Z)) (EC 2.3.1.158), encoded by G_Thaps3a_24413 [Thaps3a_24413]. KEGG: R05333
MNXR: MNXR85334
- 1,2-Diacyl-sn-glycerol(18:1(9Z)/20:5(5Z,8Z,11Z,14Z,17Z)) + Phosphatidylethanolamine(14:0/20:5(5Z,8Z,11Z,14Z,17Z)) -> 1-14:0-2-lysophosphatidylethanolamine + Triacylglycerol (18:1(9Z)/20:5(5Z,8Z,11Z,14Z,17Z)/20:5(5Z,8Z,11Z,14Z,17Z)) in the cytosol. Phospholipid: diacylglycerol acyltransferase (18:1(9Z)/20:5(5Z,8Z,11Z,14Z,17Z)/20:5(5Z,8Z,11Z,14Z,17Z)) (EC 2.3.1.158), encoded by G_Thaps3a_24413 [Thaps3a_24413]. KEGG: R05333
MNXR: MNXR85334
- 1,2-Diacyl-sn-glycerol(18:1(9Z)/20:5(5Z,8Z,11Z,14Z,17Z)) + Phosphatidylethanolamine(16:0/20:5(5Z,8Z,11Z,14Z,17Z)) -> 1-16:0-2-lysophosphatidylethanolamine + Triacylglycerol (18:1(9Z)/20:5(5Z,8Z,11Z,14Z,17Z)/20:5(5Z,8Z,11Z,14Z,17Z)) in the cytosol. Phospholipid: diacylglycerol acyltransferase (18:1(9Z)/20:5(5Z,8Z,11Z,14Z,17Z)/20:5(5Z,8Z,11Z,14Z,17Z)) (EC 2.3.1.158), encoded by G_Thaps3a_24413 [Thaps3a_24413]. KEGG: R05333
MNXR: MNXR85334
- 1,2-Diacyl-sn-glycerol(18:1(9Z)/20:5(5Z,8Z,11Z,14Z,17Z)) + Phosphatidylethanolamine(16:1(9Z)/20:5(5Z,8Z,11Z,14Z,17Z)) -> 1-16:1(9Z)-2-lysophosphatidylethanolamine + Triacylglycerol (18:1(9Z)/20:5(5Z,8Z,11Z,14Z,17Z)/20:5(5Z,8Z,11Z,14Z,17Z)) in the cytosol. Phospholipid: diacylglycerol acyltransferase (18:1(9Z)/20:5(5Z,8Z,11Z,14Z,17Z)/20:5(5Z,8Z,11Z,14Z,17Z)) (EC 2.3.1.158), encoded by G_Thaps3a_24413 [Thaps3a_24413]. KEGG: R05333
MNXR: MNXR85334
- 1,2-Diacyl-sn-glycerol(18:1(9Z)/20:5(5Z,8Z,11Z,14Z,17Z)) + Phosphatidylethanolamine(18:0/20:5(5Z,8Z,11Z,14Z,17Z)) -> 1-18:0-2-lysophosphatidylethanolamine + Triacylglycerol (18:1(9Z)/20:5(5Z,8Z,11Z,14Z,17Z)/20:5(5Z,8Z,11Z,14Z,17Z)) in the cytosol. Phospholipid: diacylglycerol acyltransferase (18:1(9Z)/20:5(5Z,8Z,11Z,14Z,17Z)/20:5(5Z,8Z,11Z,14Z,17Z)) (EC 2.3.1.158), encoded by G_Thaps3a_24413 [Thaps3a_24413]. KEGG: R05333
MNXR: MNXR85334
- 1,2-Diacyl-sn-glycerol(18:1(9Z)/20:5(5Z,8Z,11Z,14Z,17Z)) + Phosphatidylethanolamine(18:1(9Z)/20:5(5Z,8Z,11Z,14Z,17Z)) -> 1-18:1(9Z)-2-lysophosphatidylethanolamine + Triacylglycerol (18:1(9Z)/20:5(5Z,8Z,11Z,14Z,17Z)/20:5(5Z,8Z,11Z,14Z,17Z)) in the cytosol. Phospholipid: diacylglycerol acyltransferase (18:1(9Z)/20:5(5Z,8Z,11Z,14Z,17Z)/20:5(5Z,8Z,11Z,14Z,17Z)) (EC 2.3.1.158), encoded by G_Thaps3a_24413 [Thaps3a_24413]. KEGG: R05333
MNXR: MNXR85334
- 1,2-Diacyl-sn-glycerol(18:1(9Z)/20:5(5Z,8Z,11Z,14Z,17Z)) + Phosphatidylethanolamine(20:5(5Z,8Z,11Z,14Z,17Z)/20:5(5Z,8Z,11Z,14Z,17Z)) -> 1-20:5(5Z,8Z,11Z,14Z,17Z)-2-lysophosphatidylethanolamine + Triacylglycerol (18:1(9Z)/20:5(5Z,8Z,11Z,14Z,17Z)/20:5(5Z,8Z,11Z,14Z,17Z)) in the cytosol. Phospholipid: diacylglycerol acyltransferase (18:1(9Z)/20:5(5Z,8Z,11Z,14Z,17Z)/20:5(5Z,8Z,11Z,14Z,17Z)) (EC 2.3.1.158), encoded by G_Thaps3a_24413 [Thaps3a_24413]. KEGG: R05333
MNXR: MNXR85334
- 1,2-Diacyl-sn-glycerol(18:1(9Z)/20:5(5Z,8Z,11Z,14Z,17Z)) + Phosphatidylethanolamine(22:6(4Z,7Z,10Z,13Z,16Z,19Z)/20:5(5Z,8Z,11Z,14Z,17Z)) -> 1-22:6(4Z,7Z,10Z,13Z,16Z,19Z)-2-lysophosphatidylethanolamine + Triacylglycerol (18:1(9Z)/20:5(5Z,8Z,11Z,14Z,17Z)/20:5(5Z,8Z,11Z,14Z,17Z)) in the cytosol. Phospholipid: diacylglycerol acyltransferase (18:1(9Z)/20:5(5Z,8Z,11Z,14Z,17Z)/20:5(5Z,8Z,11Z,14Z,17Z)) (EC 2.3.1.158), encoded by G_Thaps3a_24413 [Thaps3a_24413]. KEGG: R05333
MNXR: MNXR85334
- 1,2-Diacyl-sn-glycerol(18:1(9Z)/20:5(5Z,8Z,11Z,14Z,17Z)) + Phosphatidylethanolamine(18:2(9Z,12Z)/20:5(5Z,8Z,11Z,14Z,17Z)) -> 1-18:2(9Z,12Z)-2-lysophosphatidylethanolamine + Triacylglycerol (18:1(9Z)/20:5(5Z,8Z,11Z,14Z,17Z)/20:5(5Z,8Z,11Z,14Z,17Z)) in the cytosol. Phospholipid: diacylglycerol acyltransferase (18:1(9Z)/20:5(5Z,8Z,11Z,14Z,17Z)/20:5(5Z,8Z,11Z,14Z,17Z)) (EC 2.3.1.158), encoded by G_Thaps3a_24413 [Thaps3a_24413]. KEGG: R05333
MNXR: MNXR85334
- 1,2-Diacyl-sn-glycerol(16:1(9Z)/20:5(5Z,8Z,11Z,14Z,17Z)) + Phosphatidylcholine(14:0/16:0) -> 1-14:0-2-lysophosphatidylcholine + Triacylglycerol (16:1(9Z)/20:5(5Z,8Z,11Z,14Z,17Z)/16:0) in the cytosol. Phospholipid: diacylglycerol acyltransferase (16:1(9Z)/20:5(5Z,8Z,11Z,14Z,17Z)/16:0) (EC 2.3.1.158), encoded by G_Thaps3a_24413 [Thaps3a_24413]. KEGG: R05333
MNXR: MNXR85334
- 1,2-Diacyl-sn-glycerol(16:1(9Z)/20:5(5Z,8Z,11Z,14Z,17Z)) + Phosphatidylcholine(16:0/16:0) -> 1-16:0-2-lysophosphatidylcholine + Triacylglycerol (16:1(9Z)/20:5(5Z,8Z,11Z,14Z,17Z)/16:0) in the cytosol. Phospholipid: diacylglycerol acyltransferase (16:1(9Z)/20:5(5Z,8Z,11Z,14Z,17Z)/16:0) (EC 2.3.1.158), encoded by G_Thaps3a_24413 [Thaps3a_24413]. KEGG: R05333
MNXR: MNXR85334
- 1,2-Diacyl-sn-glycerol(16:1(9Z)/20:5(5Z,8Z,11Z,14Z,17Z)) + Phosphatidylcholine(16:1(9Z)/16:0) -> 1-16:1(9Z)-2-lysophosphatidylcholine + Triacylglycerol (16:1(9Z)/20:5(5Z,8Z,11Z,14Z,17Z)/16:0) in the cytosol. Phospholipid: diacylglycerol acyltransferase (16:1(9Z)/20:5(5Z,8Z,11Z,14Z,17Z)/16:0) (EC 2.3.1.158), encoded by G_Thaps3a_24413 [Thaps3a_24413]. KEGG: R05333
MNXR: MNXR85334
- 1,2-Diacyl-sn-glycerol(16:1(9Z)/20:5(5Z,8Z,11Z,14Z,17Z)) + Phosphatidylcholine(18:0/16:0) -> 1-18:0-2-lysophosphatidylcholine + Triacylglycerol (16:1(9Z)/20:5(5Z,8Z,11Z,14Z,17Z)/16:0) in the cytosol. Phospholipid: diacylglycerol acyltransferase (16:1(9Z)/20:5(5Z,8Z,11Z,14Z,17Z)/16:0) (EC 2.3.1.158), encoded by G_Thaps3a_24413 [Thaps3a_24413]. KEGG: R05333
MNXR: MNXR85334
- 1,2-Diacyl-sn-glycerol(16:1(9Z)/20:5(5Z,8Z,11Z,14Z,17Z)) + Phosphatidylcholine(18:1(9Z)/16:0) -> 1-18:1(9Z)-2-lysophosphatidylcholine + Triacylglycerol (16:1(9Z)/20:5(5Z,8Z,11Z,14Z,17Z)/16:0) in the cytosol. Phospholipid: diacylglycerol acyltransferase (16:1(9Z)/20:5(5Z,8Z,11Z,14Z,17Z)/16:0) (EC 2.3.1.158), encoded by G_Thaps3a_24413 [Thaps3a_24413]. KEGG: R05333
MNXR: MNXR85334
- 1,2-Diacyl-sn-glycerol(16:1(9Z)/20:5(5Z,8Z,11Z,14Z,17Z)) + Phosphatidylcholine(20:5(5Z,8Z,11Z,14Z,17Z)/16:0) -> 1-20:5(5Z,8Z,11Z,14Z,17Z)-2-lysophosphatidylcholine + Triacylglycerol (16:1(9Z)/20:5(5Z,8Z,11Z,14Z,17Z)/16:0) in the cytosol. Phospholipid: diacylglycerol acyltransferase (16:1(9Z)/20:5(5Z,8Z,11Z,14Z,17Z)/16:0) (EC 2.3.1.158), encoded by G_Thaps3a_24413 [Thaps3a_24413]. KEGG: R05333
MNXR: MNXR85334
- 1,2-Diacyl-sn-glycerol(16:1(9Z)/20:5(5Z,8Z,11Z,14Z,17Z)) + Phosphatidylcholine(22:6(4Z,7Z,10Z,13Z,16Z,19Z)/16:0) -> 1-22:6(4Z,7Z,10Z,13Z,16Z,19Z)-2-lysophosphatidylcholine + Triacylglycerol (16:1(9Z)/20:5(5Z,8Z,11Z,14Z,17Z)/16:0) in the cytosol. Phospholipid: diacylglycerol acyltransferase (16:1(9Z)/20:5(5Z,8Z,11Z,14Z,17Z)/16:0) (EC 2.3.1.158), encoded by G_Thaps3a_24413 [Thaps3a_24413]. KEGG: R05333
MNXR: MNXR85334
- 1,2-Diacyl-sn-glycerol(16:1(9Z)/20:5(5Z,8Z,11Z,14Z,17Z)) + Phosphatidylcholine(18:2(9Z,12Z)/16:0) -> 1-18:2(9Z,12Z)-2-lysophosphatidylcholine + Triacylglycerol (16:1(9Z)/20:5(5Z,8Z,11Z,14Z,17Z)/16:0) in the cytosol. Phospholipid: diacylglycerol acyltransferase (16:1(9Z)/20:5(5Z,8Z,11Z,14Z,17Z)/16:0) (EC 2.3.1.158), encoded by G_Thaps3a_24413 [Thaps3a_24413]. KEGG: R05333
MNXR: MNXR85334
- 1,2-Diacyl-sn-glycerol(16:1(9Z)/20:5(5Z,8Z,11Z,14Z,17Z)) + Phosphatidylethanolamine(14:0/16:0) -> 1-14:0-2-lysophosphatidylethanolamine + Triacylglycerol (16:1(9Z)/20:5(5Z,8Z,11Z,14Z,17Z)/16:0) in the cytosol. Phospholipid: diacylglycerol acyltransferase (16:1(9Z)/20:5(5Z,8Z,11Z,14Z,17Z)/16:0) (EC 2.3.1.158), encoded by G_Thaps3a_24413 [Thaps3a_24413]. KEGG: R05333
MNXR: MNXR85334
- 1,2-Diacyl-sn-glycerol(16:1(9Z)/20:5(5Z,8Z,11Z,14Z,17Z)) + Phosphatidylethanolamine(16:0/16:0) -> 1-16:0-2-lysophosphatidylethanolamine + Triacylglycerol (16:1(9Z)/20:5(5Z,8Z,11Z,14Z,17Z)/16:0) in the cytosol. Phospholipid: diacylglycerol acyltransferase (16:1(9Z)/20:5(5Z,8Z,11Z,14Z,17Z)/16:0) (EC 2.3.1.158), encoded by G_Thaps3a_24413 [Thaps3a_24413]. KEGG: R05333
MNXR: MNXR85334
- 1,2-Diacyl-sn-glycerol(16:1(9Z)/20:5(5Z,8Z,11Z,14Z,17Z)) + Phosphatidylethanolamine(16:1(9Z)/16:0) -> 1-16:1(9Z)-2-lysophosphatidylethanolamine + Triacylglycerol (16:1(9Z)/20:5(5Z,8Z,11Z,14Z,17Z)/16:0) in the cytosol. Phospholipid: diacylglycerol acyltransferase (16:1(9Z)/20:5(5Z,8Z,11Z,14Z,17Z)/16:0) (EC 2.3.1.158), encoded by G_Thaps3a_24413 [Thaps3a_24413]. KEGG: R05333
MNXR: MNXR85334
- 1,2-Diacyl-sn-glycerol(16:1(9Z)/20:5(5Z,8Z,11Z,14Z,17Z)) + Phosphatidylethanolamine(18:0/16:0) -> 1-18:0-2-lysophosphatidylethanolamine + Triacylglycerol (16:1(9Z)/20:5(5Z,8Z,11Z,14Z,17Z)/16:0) in the cytosol. Phospholipid: diacylglycerol acyltransferase (16:1(9Z)/20:5(5Z,8Z,11Z,14Z,17Z)/16:0) (EC 2.3.1.158), encoded by G_Thaps3a_24413 [Thaps3a_24413]. KEGG: R05333
MNXR: MNXR85334
- 1,2-Diacyl-sn-glycerol(16:1(9Z)/20:5(5Z,8Z,11Z,14Z,17Z)) + Phosphatidylethanolamine(18:1(9Z)/16:0) -> 1-18:1(9Z)-2-lysophosphatidylethanolamine + Triacylglycerol (16:1(9Z)/20:5(5Z,8Z,11Z,14Z,17Z)/16:0) in the cytosol. Phospholipid: diacylglycerol acyltransferase (16:1(9Z)/20:5(5Z,8Z,11Z,14Z,17Z)/16:0) (EC 2.3.1.158), encoded by G_Thaps3a_24413 [Thaps3a_24413]. KEGG: R05333
MNXR: MNXR85334
- 1,2-Diacyl-sn-glycerol(16:1(9Z)/20:5(5Z,8Z,11Z,14Z,17Z)) + Phosphatidylethanolamine(20:5(5Z,8Z,11Z,14Z,17Z)/16:0) -> 1-20:5(5Z,8Z,11Z,14Z,17Z)-2-lysophosphatidylethanolamine + Triacylglycerol (16:1(9Z)/20:5(5Z,8Z,11Z,14Z,17Z)/16:0) in the cytosol. Phospholipid: diacylglycerol acyltransferase (16:1(9Z)/20:5(5Z,8Z,11Z,14Z,17Z)/16:0) (EC 2.3.1.158), encoded by G_Thaps3a_24413 [Thaps3a_24413]. KEGG: R05333
MNXR: MNXR85334
- 1,2-Diacyl-sn-glycerol(16:1(9Z)/20:5(5Z,8Z,11Z,14Z,17Z)) + Phosphatidylethanolamine(22:6(4Z,7Z,10Z,13Z,16Z,19Z)/16:0) -> 1-22:6(4Z,7Z,10Z,13Z,16Z,19Z)-2-lysophosphatidylethanolamine + Triacylglycerol (16:1(9Z)/20:5(5Z,8Z,11Z,14Z,17Z)/16:0) in the cytosol. Phospholipid: diacylglycerol acyltransferase (16:1(9Z)/20:5(5Z,8Z,11Z,14Z,17Z)/16:0) (EC 2.3.1.158), encoded by G_Thaps3a_24413 [Thaps3a_24413]. KEGG: R05333
MNXR: MNXR85334
- 1,2-Diacyl-sn-glycerol(16:1(9Z)/20:5(5Z,8Z,11Z,14Z,17Z)) + Phosphatidylethanolamine(18:2(9Z,12Z)/16:0) -> 1-18:2(9Z,12Z)-2-lysophosphatidylethanolamine + Triacylglycerol (16:1(9Z)/20:5(5Z,8Z,11Z,14Z,17Z)/16:0) in the cytosol. Phospholipid: diacylglycerol acyltransferase (16:1(9Z)/20:5(5Z,8Z,11Z,14Z,17Z)/16:0) (EC 2.3.1.158), encoded by G_Thaps3a_24413 [Thaps3a_24413]. KEGG: R05333
MNXR: MNXR85334
- 1,2-Diacyl-sn-glycerol(20:5(5Z,8Z,11Z,14Z,17Z)/20:5(5Z,8Z,11Z,14Z,17Z)) + Phosphatidylcholine(14:0/16:0) -> 1-14:0-2-lysophosphatidylcholine + Triacylglycerol (20:5(5Z,8Z,11Z,14Z,17Z)/20:5(5Z,8Z,11Z,14Z,17Z)/16:0) in the cytosol. Phospholipid: diacylglycerol acyltransferase (20:5(5Z,8Z,11Z,14Z,17Z)/20:5(5Z,8Z,11Z,14Z,17Z)/16:0) (EC 2.3.1.158), encoded by G_Thaps3a_24413 [Thaps3a_24413]. KEGG: R05333
MNXR: MNXR85334
- 1,2-Diacyl-sn-glycerol(20:5(5Z,8Z,11Z,14Z,17Z)/20:5(5Z,8Z,11Z,14Z,17Z)) + Phosphatidylcholine(16:0/16:0) -> 1-16:0-2-lysophosphatidylcholine + Triacylglycerol (20:5(5Z,8Z,11Z,14Z,17Z)/20:5(5Z,8Z,11Z,14Z,17Z)/16:0) in the cytosol. Phospholipid: diacylglycerol acyltransferase (20:5(5Z,8Z,11Z,14Z,17Z)/20:5(5Z,8Z,11Z,14Z,17Z)/16:0) (EC 2.3.1.158), encoded by G_Thaps3a_24413 [Thaps3a_24413]. KEGG: R05333
MNXR: MNXR85334
- 1,2-Diacyl-sn-glycerol(20:5(5Z,8Z,11Z,14Z,17Z)/20:5(5Z,8Z,11Z,14Z,17Z)) + Phosphatidylcholine(16:1(9Z)/16:0) -> 1-16:1(9Z)-2-lysophosphatidylcholine + Triacylglycerol (20:5(5Z,8Z,11Z,14Z,17Z)/20:5(5Z,8Z,11Z,14Z,17Z)/16:0) in the cytosol. Phospholipid: diacylglycerol acyltransferase (20:5(5Z,8Z,11Z,14Z,17Z)/20:5(5Z,8Z,11Z,14Z,17Z)/16:0) (EC 2.3.1.158), encoded by G_Thaps3a_24413 [Thaps3a_24413]. KEGG: R05333
MNXR: MNXR85334
- 1,2-Diacyl-sn-glycerol(20:5(5Z,8Z,11Z,14Z,17Z)/20:5(5Z,8Z,11Z,14Z,17Z)) + Phosphatidylcholine(18:0/16:0) -> 1-18:0-2-lysophosphatidylcholine + Triacylglycerol (20:5(5Z,8Z,11Z,14Z,17Z)/20:5(5Z,8Z,11Z,14Z,17Z)/16:0) in the cytosol. Phospholipid: diacylglycerol acyltransferase (20:5(5Z,8Z,11Z,14Z,17Z)/20:5(5Z,8Z,11Z,14Z,17Z)/16:0) (EC 2.3.1.158), encoded by G_Thaps3a_24413 [Thaps3a_24413]. KEGG: R05333
MNXR: MNXR85334
- 1,2-Diacyl-sn-glycerol(20:5(5Z,8Z,11Z,14Z,17Z)/20:5(5Z,8Z,11Z,14Z,17Z)) + Phosphatidylcholine(18:1(9Z)/16:0) -> 1-18:1(9Z)-2-lysophosphatidylcholine + Triacylglycerol (20:5(5Z,8Z,11Z,14Z,17Z)/20:5(5Z,8Z,11Z,14Z,17Z)/16:0) in the cytosol. Phospholipid: diacylglycerol acyltransferase (20:5(5Z,8Z,11Z,14Z,17Z)/20:5(5Z,8Z,11Z,14Z,17Z)/16:0) (EC 2.3.1.158), encoded by G_Thaps3a_24413 [Thaps3a_24413]. KEGG: R05333
MNXR: MNXR85334
- 1,2-Diacyl-sn-glycerol(20:5(5Z,8Z,11Z,14Z,17Z)/20:5(5Z,8Z,11Z,14Z,17Z)) + Phosphatidylcholine(20:5(5Z,8Z,11Z,14Z,17Z)/16:0) -> 1-20:5(5Z,8Z,11Z,14Z,17Z)-2-lysophosphatidylcholine + Triacylglycerol (20:5(5Z,8Z,11Z,14Z,17Z)/20:5(5Z,8Z,11Z,14Z,17Z)/16:0) in the cytosol. Phospholipid: diacylglycerol acyltransferase (20:5(5Z,8Z,11Z,14Z,17Z)/20:5(5Z,8Z,11Z,14Z,17Z)/16:0) (EC 2.3.1.158), encoded by G_Thaps3a_24413 [Thaps3a_24413]. KEGG: R05333
MNXR: MNXR85334
- 1,2-Diacyl-sn-glycerol(20:5(5Z,8Z,11Z,14Z,17Z)/20:5(5Z,8Z,11Z,14Z,17Z)) + Phosphatidylcholine(22:6(4Z,7Z,10Z,13Z,16Z,19Z)/16:0) -> 1-22:6(4Z,7Z,10Z,13Z,16Z,19Z)-2-lysophosphatidylcholine + Triacylglycerol (20:5(5Z,8Z,11Z,14Z,17Z)/20:5(5Z,8Z,11Z,14Z,17Z)/16:0) in the cytosol. Phospholipid: diacylglycerol acyltransferase (20:5(5Z,8Z,11Z,14Z,17Z)/20:5(5Z,8Z,11Z,14Z,17Z)/16:0) (EC 2.3.1.158), encoded by G_Thaps3a_24413 [Thaps3a_24413]. KEGG: R05333
MNXR: MNXR85334
- 1,2-Diacyl-sn-glycerol(20:5(5Z,8Z,11Z,14Z,17Z)/20:5(5Z,8Z,11Z,14Z,17Z)) + Phosphatidylcholine(18:2(9Z,12Z)/16:0) -> 1-18:2(9Z,12Z)-2-lysophosphatidylcholine + Triacylglycerol (20:5(5Z,8Z,11Z,14Z,17Z)/20:5(5Z,8Z,11Z,14Z,17Z)/16:0) in the cytosol. Phospholipid: diacylglycerol acyltransferase (20:5(5Z,8Z,11Z,14Z,17Z)/20:5(5Z,8Z,11Z,14Z,17Z)/16:0) (EC 2.3.1.158), encoded by G_Thaps3a_24413 [Thaps3a_24413]. KEGG: R05333
MNXR: MNXR85334
- 1,2-Diacyl-sn-glycerol(20:5(5Z,8Z,11Z,14Z,17Z)/20:5(5Z,8Z,11Z,14Z,17Z)) + Phosphatidylethanolamine(14:0/16:0) -> 1-14:0-2-lysophosphatidylethanolamine + Triacylglycerol (20:5(5Z,8Z,11Z,14Z,17Z)/20:5(5Z,8Z,11Z,14Z,17Z)/16:0) in the cytosol. Phospholipid: diacylglycerol acyltransferase (20:5(5Z,8Z,11Z,14Z,17Z)/20:5(5Z,8Z,11Z,14Z,17Z)/16:0) (EC 2.3.1.158), encoded by G_Thaps3a_24413 [Thaps3a_24413]. KEGG: R05333
MNXR: MNXR85334
- 1,2-Diacyl-sn-glycerol(20:5(5Z,8Z,11Z,14Z,17Z)/20:5(5Z,8Z,11Z,14Z,17Z)) + Phosphatidylethanolamine(16:0/16:0) -> 1-16:0-2-lysophosphatidylethanolamine + Triacylglycerol (20:5(5Z,8Z,11Z,14Z,17Z)/20:5(5Z,8Z,11Z,14Z,17Z)/16:0) in the cytosol. Phospholipid: diacylglycerol acyltransferase (20:5(5Z,8Z,11Z,14Z,17Z)/20:5(5Z,8Z,11Z,14Z,17Z)/16:0) (EC 2.3.1.158), encoded by G_Thaps3a_24413 [Thaps3a_24413]. KEGG: R05333
MNXR: MNXR85334
- 1,2-Diacyl-sn-glycerol(20:5(5Z,8Z,11Z,14Z,17Z)/20:5(5Z,8Z,11Z,14Z,17Z)) + Phosphatidylethanolamine(16:1(9Z)/16:0) -> 1-16:1(9Z)-2-lysophosphatidylethanolamine + Triacylglycerol (20:5(5Z,8Z,11Z,14Z,17Z)/20:5(5Z,8Z,11Z,14Z,17Z)/16:0) in the cytosol. Phospholipid: diacylglycerol acyltransferase (20:5(5Z,8Z,11Z,14Z,17Z)/20:5(5Z,8Z,11Z,14Z,17Z)/16:0) (EC 2.3.1.158), encoded by G_Thaps3a_24413 [Thaps3a_24413]. KEGG: R05333
MNXR: MNXR85334
- 1,2-Diacyl-sn-glycerol(20:5(5Z,8Z,11Z,14Z,17Z)/20:5(5Z,8Z,11Z,14Z,17Z)) + Phosphatidylethanolamine(18:0/16:0) -> 1-18:0-2-lysophosphatidylethanolamine + Triacylglycerol (20:5(5Z,8Z,11Z,14Z,17Z)/20:5(5Z,8Z,11Z,14Z,17Z)/16:0) in the cytosol. Phospholipid: diacylglycerol acyltransferase (20:5(5Z,8Z,11Z,14Z,17Z)/20:5(5Z,8Z,11Z,14Z,17Z)/16:0) (EC 2.3.1.158), encoded by G_Thaps3a_24413 [Thaps3a_24413]. KEGG: R05333
MNXR: MNXR85334
- 1,2-Diacyl-sn-glycerol(20:5(5Z,8Z,11Z,14Z,17Z)/20:5(5Z,8Z,11Z,14Z,17Z)) + Phosphatidylethanolamine(18:1(9Z)/16:0) -> 1-18:1(9Z)-2-lysophosphatidylethanolamine + Triacylglycerol (20:5(5Z,8Z,11Z,14Z,17Z)/20:5(5Z,8Z,11Z,14Z,17Z)/16:0) in the cytosol. Phospholipid: diacylglycerol acyltransferase (20:5(5Z,8Z,11Z,14Z,17Z)/20:5(5Z,8Z,11Z,14Z,17Z)/16:0) (EC 2.3.1.158), encoded by G_Thaps3a_24413 [Thaps3a_24413]. KEGG: R05333
MNXR: MNXR85334
- 1,2-Diacyl-sn-glycerol(20:5(5Z,8Z,11Z,14Z,17Z)/20:5(5Z,8Z,11Z,14Z,17Z)) + Phosphatidylethanolamine(20:5(5Z,8Z,11Z,14Z,17Z)/16:0) -> 1-20:5(5Z,8Z,11Z,14Z,17Z)-2-lysophosphatidylethanolamine + Triacylglycerol (20:5(5Z,8Z,11Z,14Z,17Z)/20:5(5Z,8Z,11Z,14Z,17Z)/16:0) in the cytosol. Phospholipid: diacylglycerol acyltransferase (20:5(5Z,8Z,11Z,14Z,17Z)/20:5(5Z,8Z,11Z,14Z,17Z)/16:0) (EC 2.3.1.158), encoded by G_Thaps3a_24413 [Thaps3a_24413]. KEGG: R05333
MNXR: MNXR85334
- 1,2-Diacyl-sn-glycerol(20:5(5Z,8Z,11Z,14Z,17Z)/20:5(5Z,8Z,11Z,14Z,17Z)) + Phosphatidylethanolamine(22:6(4Z,7Z,10Z,13Z,16Z,19Z)/16:0) -> 1-22:6(4Z,7Z,10Z,13Z,16Z,19Z)-2-lysophosphatidylethanolamine + Triacylglycerol (20:5(5Z,8Z,11Z,14Z,17Z)/20:5(5Z,8Z,11Z,14Z,17Z)/16:0) in the cytosol. Phospholipid: diacylglycerol acyltransferase (20:5(5Z,8Z,11Z,14Z,17Z)/20:5(5Z,8Z,11Z,14Z,17Z)/16:0) (EC 2.3.1.158), encoded by G_Thaps3a_24413 [Thaps3a_24413]. KEGG: R05333
MNXR: MNXR85334
- 1,2-Diacyl-sn-glycerol(20:5(5Z,8Z,11Z,14Z,17Z)/20:5(5Z,8Z,11Z,14Z,17Z)) + Phosphatidylethanolamine(18:2(9Z,12Z)/16:0) -> 1-18:2(9Z,12Z)-2-lysophosphatidylethanolamine + Triacylglycerol (20:5(5Z,8Z,11Z,14Z,17Z)/20:5(5Z,8Z,11Z,14Z,17Z)/16:0) in the cytosol. Phospholipid: diacylglycerol acyltransferase (20:5(5Z,8Z,11Z,14Z,17Z)/20:5(5Z,8Z,11Z,14Z,17Z)/16:0) (EC 2.3.1.158), encoded by G_Thaps3a_24413 [Thaps3a_24413]. KEGG: R05333
MNXR: MNXR85334
- 1,2-Diacyl-sn-glycerol(16:0/20:5(5Z,8Z,11Z,14Z,17Z)) + Phosphatidylcholine(14:0/20:5(5Z,8Z,11Z,14Z,17Z)) -> 1-14:0-2-lysophosphatidylcholine + Triacylglycerol (16:0/20:5(5Z,8Z,11Z,14Z,17Z)/20:5(5Z,8Z,11Z,14Z,17Z)) in the cytosol. Phospholipid: diacylglycerol acyltransferase (16:0/20:5(5Z,8Z,11Z,14Z,17Z)/20:5(5Z,8Z,11Z,14Z,17Z)) (EC 2.3.1.158), encoded by G_Thaps3a_24413 [Thaps3a_24413]. KEGG: R05333
MNXR: MNXR85334
- 1,2-Diacyl-sn-glycerol(16:0/20:5(5Z,8Z,11Z,14Z,17Z)) + Phosphatidylcholine(16:0/20:5(5Z,8Z,11Z,14Z,17Z)) -> 1-16:0-2-lysophosphatidylcholine + Triacylglycerol (16:0/20:5(5Z,8Z,11Z,14Z,17Z)/20:5(5Z,8Z,11Z,14Z,17Z)) in the cytosol. Phospholipid: diacylglycerol acyltransferase (16:0/20:5(5Z,8Z,11Z,14Z,17Z)/20:5(5Z,8Z,11Z,14Z,17Z)) (EC 2.3.1.158), encoded by G_Thaps3a_24413 [Thaps3a_24413]. KEGG: R05333
MNXR: MNXR85334
- 1,2-Diacyl-sn-glycerol(16:0/20:5(5Z,8Z,11Z,14Z,17Z)) + Phosphatidylcholine(16:1(9Z)/20:5(5Z,8Z,11Z,14Z,17Z)) -> 1-16:1(9Z)-2-lysophosphatidylcholine + Triacylglycerol (16:0/20:5(5Z,8Z,11Z,14Z,17Z)/20:5(5Z,8Z,11Z,14Z,17Z)) in the cytosol. Phospholipid: diacylglycerol acyltransferase (16:0/20:5(5Z,8Z,11Z,14Z,17Z)/20:5(5Z,8Z,11Z,14Z,17Z)) (EC 2.3.1.158), encoded by G_Thaps3a_24413 [Thaps3a_24413]. KEGG: R05333
MNXR: MNXR85334
- 1,2-Diacyl-sn-glycerol(16:0/20:5(5Z,8Z,11Z,14Z,17Z)) + Phosphatidylcholine(18:0/20:5(5Z,8Z,11Z,14Z,17Z)) -> 1-18:0-2-lysophosphatidylcholine + Triacylglycerol (16:0/20:5(5Z,8Z,11Z,14Z,17Z)/20:5(5Z,8Z,11Z,14Z,17Z)) in the cytosol. Phospholipid: diacylglycerol acyltransferase (16:0/20:5(5Z,8Z,11Z,14Z,17Z)/20:5(5Z,8Z,11Z,14Z,17Z)) (EC 2.3.1.158), encoded by G_Thaps3a_24413 [Thaps3a_24413]. KEGG: R05333
MNXR: MNXR85334
- 1,2-Diacyl-sn-glycerol(16:0/20:5(5Z,8Z,11Z,14Z,17Z)) + Phosphatidylcholine(18:1(9Z)/20:5(5Z,8Z,11Z,14Z,17Z)) -> 1-18:1(9Z)-2-lysophosphatidylcholine + Triacylglycerol (16:0/20:5(5Z,8Z,11Z,14Z,17Z)/20:5(5Z,8Z,11Z,14Z,17Z)) in the cytosol. Phospholipid: diacylglycerol acyltransferase (16:0/20:5(5Z,8Z,11Z,14Z,17Z)/20:5(5Z,8Z,11Z,14Z,17Z)) (EC 2.3.1.158), encoded by G_Thaps3a_24413 [Thaps3a_24413]. KEGG: R05333
MNXR: MNXR85334
- 1,2-Diacyl-sn-glycerol(16:0/20:5(5Z,8Z,11Z,14Z,17Z)) + Phosphatidylcholine(20:5(5Z,8Z,11Z,14Z,17Z)/20:5(5Z,8Z,11Z,14Z,17Z)) -> 1-20:5(5Z,8Z,11Z,14Z,17Z)-2-lysophosphatidylcholine + Triacylglycerol (16:0/20:5(5Z,8Z,11Z,14Z,17Z)/20:5(5Z,8Z,11Z,14Z,17Z)) in the cytosol. Phospholipid: diacylglycerol acyltransferase (16:0/20:5(5Z,8Z,11Z,14Z,17Z)/20:5(5Z,8Z,11Z,14Z,17Z)) (EC 2.3.1.158), encoded by G_Thaps3a_24413 [Thaps3a_24413]. KEGG: R05333
MNXR: MNXR85334
- 1,2-Diacyl-sn-glycerol(16:0/20:5(5Z,8Z,11Z,14Z,17Z)) + Phosphatidylcholine(22:6(4Z,7Z,10Z,13Z,16Z,19Z)/20:5(5Z,8Z,11Z,14Z,17Z)) -> 1-22:6(4Z,7Z,10Z,13Z,16Z,19Z)-2-lysophosphatidylcholine + Triacylglycerol (16:0/20:5(5Z,8Z,11Z,14Z,17Z)/20:5(5Z,8Z,11Z,14Z,17Z)) in the cytosol. Phospholipid: diacylglycerol acyltransferase (16:0/20:5(5Z,8Z,11Z,14Z,17Z)/20:5(5Z,8Z,11Z,14Z,17Z)) (EC 2.3.1.158), encoded by G_Thaps3a_24413 [Thaps3a_24413]. KEGG: R05333
MNXR: MNXR85334
- 1,2-Diacyl-sn-glycerol(16:0/20:5(5Z,8Z,11Z,14Z,17Z)) + Phosphatidylcholine(18:2(9Z,12Z)/20:5(5Z,8Z,11Z,14Z,17Z)) -> 1-18:2(9Z,12Z)-2-lysophosphatidylcholine + Triacylglycerol (16:0/20:5(5Z,8Z,11Z,14Z,17Z)/20:5(5Z,8Z,11Z,14Z,17Z)) in the cytosol. Phospholipid: diacylglycerol acyltransferase (16:0/20:5(5Z,8Z,11Z,14Z,17Z)/20:5(5Z,8Z,11Z,14Z,17Z)) (EC 2.3.1.158), encoded by G_Thaps3a_24413 [Thaps3a_24413]. KEGG: R05333
MNXR: MNXR85334
- 1,2-Diacyl-sn-glycerol(16:0/20:5(5Z,8Z,11Z,14Z,17Z)) + Phosphatidylethanolamine(14:0/20:5(5Z,8Z,11Z,14Z,17Z)) -> 1-14:0-2-lysophosphatidylethanolamine + Triacylglycerol (16:0/20:5(5Z,8Z,11Z,14Z,17Z)/20:5(5Z,8Z,11Z,14Z,17Z)) in the cytosol. Phospholipid: diacylglycerol acyltransferase (16:0/20:5(5Z,8Z,11Z,14Z,17Z)/20:5(5Z,8Z,11Z,14Z,17Z)) (EC 2.3.1.158), encoded by G_Thaps3a_24413 [Thaps3a_24413]. KEGG: R05333
MNXR: MNXR85334
- 1,2-Diacyl-sn-glycerol(16:0/20:5(5Z,8Z,11Z,14Z,17Z)) + Phosphatidylethanolamine(16:0/20:5(5Z,8Z,11Z,14Z,17Z)) -> 1-16:0-2-lysophosphatidylethanolamine + Triacylglycerol (16:0/20:5(5Z,8Z,11Z,14Z,17Z)/20:5(5Z,8Z,11Z,14Z,17Z)) in the cytosol. Phospholipid: diacylglycerol acyltransferase (16:0/20:5(5Z,8Z,11Z,14Z,17Z)/20:5(5Z,8Z,11Z,14Z,17Z)) (EC 2.3.1.158), encoded by G_Thaps3a_24413 [Thaps3a_24413]. KEGG: R05333
MNXR: MNXR85334
- 1,2-Diacyl-sn-glycerol(16:0/20:5(5Z,8Z,11Z,14Z,17Z)) + Phosphatidylethanolamine(16:1(9Z)/20:5(5Z,8Z,11Z,14Z,17Z)) -> 1-16:1(9Z)-2-lysophosphatidylethanolamine + Triacylglycerol (16:0/20:5(5Z,8Z,11Z,14Z,17Z)/20:5(5Z,8Z,11Z,14Z,17Z)) in the cytosol. Phospholipid: diacylglycerol acyltransferase (16:0/20:5(5Z,8Z,11Z,14Z,17Z)/20:5(5Z,8Z,11Z,14Z,17Z)) (EC 2.3.1.158), encoded by G_Thaps3a_24413 [Thaps3a_24413]. KEGG: R05333
MNXR: MNXR85334
- 1,2-Diacyl-sn-glycerol(16:0/20:5(5Z,8Z,11Z,14Z,17Z)) + Phosphatidylethanolamine(18:0/20:5(5Z,8Z,11Z,14Z,17Z)) -> 1-18:0-2-lysophosphatidylethanolamine + Triacylglycerol (16:0/20:5(5Z,8Z,11Z,14Z,17Z)/20:5(5Z,8Z,11Z,14Z,17Z)) in the cytosol. Phospholipid: diacylglycerol acyltransferase (16:0/20:5(5Z,8Z,11Z,14Z,17Z)/20:5(5Z,8Z,11Z,14Z,17Z)) (EC 2.3.1.158), encoded by G_Thaps3a_24413 [Thaps3a_24413]. KEGG: R05333
MNXR: MNXR85334
- 1,2-Diacyl-sn-glycerol(16:0/20:5(5Z,8Z,11Z,14Z,17Z)) + Phosphatidylethanolamine(18:1(9Z)/20:5(5Z,8Z,11Z,14Z,17Z)) -> 1-18:1(9Z)-2-lysophosphatidylethanolamine + Triacylglycerol (16:0/20:5(5Z,8Z,11Z,14Z,17Z)/20:5(5Z,8Z,11Z,14Z,17Z)) in the cytosol. Phospholipid: diacylglycerol acyltransferase (16:0/20:5(5Z,8Z,11Z,14Z,17Z)/20:5(5Z,8Z,11Z,14Z,17Z)) (EC 2.3.1.158), encoded by G_Thaps3a_24413 [Thaps3a_24413]. KEGG: R05333
MNXR: MNXR85334
- 1,2-Diacyl-sn-glycerol(16:0/20:5(5Z,8Z,11Z,14Z,17Z)) + Phosphatidylethanolamine(20:5(5Z,8Z,11Z,14Z,17Z)/20:5(5Z,8Z,11Z,14Z,17Z)) -> 1-20:5(5Z,8Z,11Z,14Z,17Z)-2-lysophosphatidylethanolamine + Triacylglycerol (16:0/20:5(5Z,8Z,11Z,14Z,17Z)/20:5(5Z,8Z,11Z,14Z,17Z)) in the cytosol. Phospholipid: diacylglycerol acyltransferase (16:0/20:5(5Z,8Z,11Z,14Z,17Z)/20:5(5Z,8Z,11Z,14Z,17Z)) (EC 2.3.1.158), encoded by G_Thaps3a_24413 [Thaps3a_24413]. KEGG: R05333
MNXR: MNXR85334
- 1,2-Diacyl-sn-glycerol(16:0/20:5(5Z,8Z,11Z,14Z,17Z)) + Phosphatidylethanolamine(22:6(4Z,7Z,10Z,13Z,16Z,19Z)/20:5(5Z,8Z,11Z,14Z,17Z)) -> 1-22:6(4Z,7Z,10Z,13Z,16Z,19Z)-2-lysophosphatidylethanolamine + Triacylglycerol (16:0/20:5(5Z,8Z,11Z,14Z,17Z)/20:5(5Z,8Z,11Z,14Z,17Z)) in the cytosol. Phospholipid: diacylglycerol acyltransferase (16:0/20:5(5Z,8Z,11Z,14Z,17Z)/20:5(5Z,8Z,11Z,14Z,17Z)) (EC 2.3.1.158), encoded by G_Thaps3a_24413 [Thaps3a_24413]. KEGG: R05333
MNXR: MNXR85334
- 1,2-Diacyl-sn-glycerol(16:0/20:5(5Z,8Z,11Z,14Z,17Z)) + Phosphatidylethanolamine(18:2(9Z,12Z)/20:5(5Z,8Z,11Z,14Z,17Z)) -> 1-18:2(9Z,12Z)-2-lysophosphatidylethanolamine + Triacylglycerol (16:0/20:5(5Z,8Z,11Z,14Z,17Z)/20:5(5Z,8Z,11Z,14Z,17Z)) in the cytosol. Phospholipid: diacylglycerol acyltransferase (16:0/20:5(5Z,8Z,11Z,14Z,17Z)/20:5(5Z,8Z,11Z,14Z,17Z)) (EC 2.3.1.158), encoded by G_Thaps3a_24413 [Thaps3a_24413]. KEGG: R05333
MNXR: MNXR85334
- 1,2-Diacyl-sn-glycerol(16:1(9Z)/20:5(5Z,8Z,11Z,14Z,17Z)) + Phosphatidylcholine(14:0/16:1(9Z)) -> 1-14:0-2-lysophosphatidylcholine + Triacylglycerol (16:1(9Z)/20:5(5Z,8Z,11Z,14Z,17Z)/16:1(9Z)) in the cytosol. Phospholipid: diacylglycerol acyltransferase (16:1(9Z)/20:5(5Z,8Z,11Z,14Z,17Z)/16:1(9Z)) (EC 2.3.1.158), encoded by G_Thaps3a_24413 [Thaps3a_24413]. KEGG: R05333
MNXR: MNXR85334
- 1,2-Diacyl-sn-glycerol(16:1(9Z)/20:5(5Z,8Z,11Z,14Z,17Z)) + Phosphatidylcholine(16:0/16:1(9Z)) -> 1-16:0-2-lysophosphatidylcholine + Triacylglycerol (16:1(9Z)/20:5(5Z,8Z,11Z,14Z,17Z)/16:1(9Z)) in the cytosol. Phospholipid: diacylglycerol acyltransferase (16:1(9Z)/20:5(5Z,8Z,11Z,14Z,17Z)/16:1(9Z)) (EC 2.3.1.158), encoded by G_Thaps3a_24413 [Thaps3a_24413]. KEGG: R05333
MNXR: MNXR85334
- 1,2-Diacyl-sn-glycerol(16:1(9Z)/20:5(5Z,8Z,11Z,14Z,17Z)) + Phosphatidylcholine(16:1(9Z)/16:1(9Z)) -> 1-16:1(9Z)-2-lysophosphatidylcholine + Triacylglycerol (16:1(9Z)/20:5(5Z,8Z,11Z,14Z,17Z)/16:1(9Z)) in the cytosol. Phospholipid: diacylglycerol acyltransferase (16:1(9Z)/20:5(5Z,8Z,11Z,14Z,17Z)/16:1(9Z)) (EC 2.3.1.158), encoded by G_Thaps3a_24413 [Thaps3a_24413]. KEGG: R05333
MNXR: MNXR85334
- 1,2-Diacyl-sn-glycerol(16:1(9Z)/20:5(5Z,8Z,11Z,14Z,17Z)) + Phosphatidylcholine(18:0/16:1(9Z)) -> 1-18:0-2-lysophosphatidylcholine + Triacylglycerol (16:1(9Z)/20:5(5Z,8Z,11Z,14Z,17Z)/16:1(9Z)) in the cytosol. Phospholipid: diacylglycerol acyltransferase (16:1(9Z)/20:5(5Z,8Z,11Z,14Z,17Z)/16:1(9Z)) (EC 2.3.1.158), encoded by G_Thaps3a_24413 [Thaps3a_24413]. KEGG: R05333
MNXR: MNXR85334
- 1,2-Diacyl-sn-glycerol(16:1(9Z)/20:5(5Z,8Z,11Z,14Z,17Z)) + Phosphatidylcholine(18:1(9Z)/16:1(9Z)) -> 1-18:1(9Z)-2-lysophosphatidylcholine + Triacylglycerol (16:1(9Z)/20:5(5Z,8Z,11Z,14Z,17Z)/16:1(9Z)) in the cytosol. Phospholipid: diacylglycerol acyltransferase (16:1(9Z)/20:5(5Z,8Z,11Z,14Z,17Z)/16:1(9Z)) (EC 2.3.1.158), encoded by G_Thaps3a_24413 [Thaps3a_24413]. KEGG: R05333
MNXR: MNXR85334
- 1,2-Diacyl-sn-glycerol(16:1(9Z)/20:5(5Z,8Z,11Z,14Z,17Z)) + Phosphatidylcholine(20:5(5Z,8Z,11Z,14Z,17Z)/16:1(9Z)) -> 1-20:5(5Z,8Z,11Z,14Z,17Z)-2-lysophosphatidylcholine + Triacylglycerol (16:1(9Z)/20:5(5Z,8Z,11Z,14Z,17Z)/16:1(9Z)) in the cytosol. Phospholipid: diacylglycerol acyltransferase (16:1(9Z)/20:5(5Z,8Z,11Z,14Z,17Z)/16:1(9Z)) (EC 2.3.1.158), encoded by G_Thaps3a_24413 [Thaps3a_24413]. KEGG: R05333
MNXR: MNXR85334
- 1,2-Diacyl-sn-glycerol(16:1(9Z)/20:5(5Z,8Z,11Z,14Z,17Z)) + Phosphatidylcholine(22:6(4Z,7Z,10Z,13Z,16Z,19Z)/16:1(9Z)) -> 1-22:6(4Z,7Z,10Z,13Z,16Z,19Z)-2-lysophosphatidylcholine + Triacylglycerol (16:1(9Z)/20:5(5Z,8Z,11Z,14Z,17Z)/16:1(9Z)) in the cytosol. Phospholipid: diacylglycerol acyltransferase (16:1(9Z)/20:5(5Z,8Z,11Z,14Z,17Z)/16:1(9Z)) (EC 2.3.1.158), encoded by G_Thaps3a_24413 [Thaps3a_24413]. KEGG: R05333
MNXR: MNXR85334
- 1,2-Diacyl-sn-glycerol(16:1(9Z)/20:5(5Z,8Z,11Z,14Z,17Z)) + Phosphatidylcholine(18:2(9Z,12Z)/16:1(9Z)) -> 1-18:2(9Z,12Z)-2-lysophosphatidylcholine + Triacylglycerol (16:1(9Z)/20:5(5Z,8Z,11Z,14Z,17Z)/16:1(9Z)) in the cytosol. Phospholipid: diacylglycerol acyltransferase (16:1(9Z)/20:5(5Z,8Z,11Z,14Z,17Z)/16:1(9Z)) (EC 2.3.1.158), encoded by G_Thaps3a_24413 [Thaps3a_24413]. KEGG: R05333
MNXR: MNXR85334
- 1,2-Diacyl-sn-glycerol(16:1(9Z)/20:5(5Z,8Z,11Z,14Z,17Z)) + Phosphatidylethanolamine(14:0/16:1(9Z)) -> 1-14:0-2-lysophosphatidylethanolamine + Triacylglycerol (16:1(9Z)/20:5(5Z,8Z,11Z,14Z,17Z)/16:1(9Z)) in the cytosol. Phospholipid: diacylglycerol acyltransferase (16:1(9Z)/20:5(5Z,8Z,11Z,14Z,17Z)/16:1(9Z)) (EC 2.3.1.158), encoded by G_Thaps3a_24413 [Thaps3a_24413]. KEGG: R05333
MNXR: MNXR85334
- 1,2-Diacyl-sn-glycerol(16:1(9Z)/20:5(5Z,8Z,11Z,14Z,17Z)) + Phosphatidylethanolamine(16:0/16:1(9Z)) -> 1-16:0-2-lysophosphatidylethanolamine + Triacylglycerol (16:1(9Z)/20:5(5Z,8Z,11Z,14Z,17Z)/16:1(9Z)) in the cytosol. Phospholipid: diacylglycerol acyltransferase (16:1(9Z)/20:5(5Z,8Z,11Z,14Z,17Z)/16:1(9Z)) (EC 2.3.1.158), encoded by G_Thaps3a_24413 [Thaps3a_24413]. KEGG: R05333
MNXR: MNXR85334
- 1,2-Diacyl-sn-glycerol(16:1(9Z)/20:5(5Z,8Z,11Z,14Z,17Z)) + Phosphatidylethanolamine(16:1(9Z)/16:1(9Z)) -> 1-16:1(9Z)-2-lysophosphatidylethanolamine + Triacylglycerol (16:1(9Z)/20:5(5Z,8Z,11Z,14Z,17Z)/16:1(9Z)) in the cytosol. Phospholipid: diacylglycerol acyltransferase (16:1(9Z)/20:5(5Z,8Z,11Z,14Z,17Z)/16:1(9Z)) (EC 2.3.1.158), encoded by G_Thaps3a_24413 [Thaps3a_24413]. KEGG: R05333
MNXR: MNXR85334
- 1,2-Diacyl-sn-glycerol(16:1(9Z)/20:5(5Z,8Z,11Z,14Z,17Z)) + Phosphatidylethanolamine(18:0/16:1(9Z)) -> 1-18:0-2-lysophosphatidylethanolamine + Triacylglycerol (16:1(9Z)/20:5(5Z,8Z,11Z,14Z,17Z)/16:1(9Z)) in the cytosol. Phospholipid: diacylglycerol acyltransferase (16:1(9Z)/20:5(5Z,8Z,11Z,14Z,17Z)/16:1(9Z)) (EC 2.3.1.158), encoded by G_Thaps3a_24413 [Thaps3a_24413]. KEGG: R05333
MNXR: MNXR85334